Path2Models BMID000000142368: Glutathione metabolism
Organism: Streptococcus dysgalactiae subsp. equisimilis RE378
5 reactions and 4 genes.
The model assigns no subsystems; reactions are grouped by the KEGG pathway of their KEGG reaction, so a group may be only a fragment of its pathway. Arrows are two-way because the pipeline did not curate directions.

1. R04951 (MNXR15854_i), EC 3.4.11.1, 3.4.11.2, 3.4.11.23, 3.4.13.-
   H2O + R-S-Cysteinylglycine <=> S-alkyl-L-cysteine + glycine  (intracellular)
   Genes: GGS_1014

2. L-cysteinylglycine dipeptidase (MNXR718_i), EC 3.4.11.1, 3.4.11.2, 3.4.11.23, 3.4.13.-, 3.4.13.18, 3.4.13.3
   H2O + L-cysteinylglycine <=> glycine + L-cysteine zwitterion  (intracellular)
   Genes: GGS_1014

3. RX:glutathione R-transferase (MNXR51629_i), EC 2.5.1.18
   hexyl group + R-S-Glutathione <=> glutathione + RX  (intracellular)
   Genes: GGS_1170

4. glutathione:hydrogen-peroxide oxidoreductase (MNXR2828_i), EC 1.11.1.9
   hydrogen peroxide + 2 glutathione <=> glutathione disulfide(2-) + 2 H2O  (intracellular)
   Genes: GGS_0595

5. glutathione:NADP+ oxidoreductase (MNXR2826_i), EC 1.6.4.2, 1.8.1.7
   H(+) + glutathione disulfide(2-) + NADPH <=> NADP(+) + 2 glutathione  (intracellular)
   Genes: GGS_0749